A KEGG organism pathway
Organism: Acidimicrobium ferrooxidans (Prokaryotes > Bacteria > Actinomycetota > Acidimicrobium)
The steps and any description are KEGG's general ones. This genome's genes are matched to them by orthology.
Only part of this genome's gene assignments is listed here.

Reaction sequence 1
(1) Pyruvate => (S)-2-Acetolactate. (S)-2-Acetolactate + CO2 <=> 2 Pyruvate (R00226, EC 2.2.1.6). Catalysed by acetolactate synthase I/II/III large subunit: Afer_1547, Afer_1601; acetolactate synthase I/III small subunit: Afer_1546.
(2) (S)-2-Acetolactate <=> 3-Hydroxy-3-methyl-2-oxobutanoic acid (R05071, EC 1.1.1.86). Catalysed by ketol-acid reductoisomerase: Afer_1545.
(3) 3-Hydroxy-3-methyl-2-oxobutanoic acid => (R)-2,3-Dihydroxy-3-methylbutanoate. (R)-2,3-Dihydroxy-3-methylbutanoate + NADP+ <=> 3-Hydroxy-3-methyl-2-oxobutanoic acid + NADPH + H+ (R04440, EC 1.1.1.86). Catalysed by ketol-acid reductoisomerase: Afer_1545.
- Alternative to steps 2-3: (S)-2-Acetolactate => (R)-2,3-Dihydroxy-3-methylbutanoate. (R)-2,3-Dihydroxy-3-methylbutanoate + NADP+ <=> (S)-2-Acetolactate + NADPH + H+ (R04439, EC 1.1.1.86). Catalysed by ketol-acid reductoisomerase: Afer_1545.
(4) (R)-2,3-Dihydroxy-3-methylbutanoate => 3-Methyl-2-oxobutanoic acid. (R)-2,3-Dihydroxy-3-methylbutanoate <=> 3-Methyl-2-oxobutanoic acid + H2O (R04441, EC 4.2.1.9). Catalysed by dihydroxy-acid dehydratase: Afer_1548.
(5) 3-Methyl-2-oxobutanoic acid <=> L-Valine. L-Valine + 2-Oxoglutarate <=> 3-Methyl-2-oxobutanoic acid + L-Glutamate (R01214, EC 2.6.1.42). Catalysed by branched-chain amino acid aminotransferase: Afer_1537.
(6) New starting compound: 2-Oxobutanoate => (S)-2-Aceto-2-hydroxybutanoate. Pyruvate + 2-Oxobutanoate <=> (S)-2-Aceto-2-hydroxybutanoate + CO2 (R08648, EC 2.2.1.6). Catalysed by acetolactate synthase I/II/III large subunit: Afer_1547, Afer_1601; acetolactate synthase I/III small subunit: Afer_1546.
(7) (S)-2-Aceto-2-hydroxybutanoate <=> (R)-3-Hydroxy-3-methyl-2-oxopentanoate (R05069, EC 1.1.1.86). Catalysed by ketol-acid reductoisomerase: Afer_1545.
(8) (R)-3-Hydroxy-3-methyl-2-oxopentanoate => (R)-2,3-Dihydroxy-3-methylpentanoate. (R)-2,3-Dihydroxy-3-methylpentanoate + NADP+ <=> (R)-3-Hydroxy-3-methyl-2-oxopentanoate + NADPH + H+ (R05068, EC 1.1.1.86). Catalysed by ketol-acid reductoisomerase: Afer_1545.
(9) (R)-2,3-Dihydroxy-3-methylpentanoate => (S)-3-Methyl-2-oxopentanoic acid. (R)-2,3-Dihydroxy-3-methylpentanoate <=> (S)-3-Methyl-2-oxopentanoic acid + H2O (R05070, EC 4.2.1.9). Catalysed by dihydroxy-acid dehydratase: Afer_1548.
(10) (S)-3-Methyl-2-oxopentanoic acid <=> L-Isoleucine. L-Isoleucine + 2-Oxoglutarate <=> (S)-3-Methyl-2-oxopentanoic acid + L-Glutamate (R02199, EC 2.6.1.42). Catalysed by branched-chain amino acid aminotransferase: Afer_1537.

Reaction sequence 2
(1) L-Aspartate => 4-Phospho-L-aspartate. ATP + L-Aspartate <=> ADP + 4-Phospho-L-aspartate (R00480, EC 2.7.2.4). Catalysed by aspartate kinase: Afer_0111.
(2) 4-Phospho-L-aspartate => L-Aspartate 4-semialdehyde. L-Aspartate 4-semialdehyde + Orthophosphate + NADP+ <=> 4-Phospho-L-aspartate + NADPH + H+ (R02291, EC 1.2.1.11). Catalysed by aspartate-semialdehyde dehydrogenase: Afer_0112.
(3) L-Aspartate 4-semialdehyde => (2S,4S)-4-Hydroxy-2,3,4,5-tetrahydrodipicolinate. L-Aspartate 4-semialdehyde + Pyruvate <=> (2S,4S)-4-Hydroxy-2,3,4,5-tetrahydrodipicolinate + H2O (R10147, EC 4.3.3.7). Catalysed by 4-hydroxy-tetrahydrodipicolinate synthase: Afer_0646.
(4) (2S,4S)-4-Hydroxy-2,3,4,5-tetrahydrodipicolinate => 2,3,4,5-Tetrahydrodipicolinate. 2,3,4,5-Tetrahydrodipicolinate + NAD+ + H2O <=> (2S,4S)-4-Hydroxy-2,3,4,5-tetrahydrodipicolinate + NADH + H+ (R04198, EC 1.17.1.8). Catalysed by 4-hydroxy-tetrahydrodipicolinate reductase: Afer_0645. Alternatively: 2,3,4,5-Tetrahydrodipicolinate + NADP+ + H2O <=> (2S,4S)-4-Hydroxy-2,3,4,5-tetrahydrodipicolinate + NADPH + H+ (R04199, EC 1.17.1.8). Catalysed by 4-hydroxy-tetrahydrodipicolinate reductase: Afer_0645.
(5) 2,3,4,5-Tetrahydrodipicolinate => N-Succinyl-2-L-amino-6-oxoheptanedioate. Succinyl-CoA + 2,3,4,5-Tetrahydrodipicolinate + H2O <=> CoA + N-Succinyl-2-L-amino-6-oxoheptanedioate (R04365, EC 2.3.1.117). Catalysed by 2,3,4,5-tetrahydropyridine-2,6-dicarboxylate N-succinyltransferase: Afer_0660.
(6) N-Succinyl-2-L-amino-6-oxoheptanedioate => N-Succinyl-LL-2,6-diaminoheptanedioate. N-Succinyl-LL-2,6-diaminoheptanedioate + 2-Oxoglutarate <=> N-Succinyl-2-L-amino-6-oxoheptanedioate + L-Glutamate (R04475, EC 2.6.1.17). Catalysed by acetylornithine/N-succinyldiaminopimelate aminotransferase: Afer_1662.
(7) N-Succinyl-LL-2,6-diaminoheptanedioate => LL-2,6-Diaminoheptanedioate. N-Succinyl-LL-2,6-diaminoheptanedioate + H2O <=> Succinate + LL-2,6-Diaminoheptanedioate (R02734, EC 3.5.1.18). Catalysed by succinyl-diaminopimelate desuccinylase: Afer_0661.
(8) LL-2,6-Diaminoheptanedioate <=> meso-2,6-Diaminoheptanedioate (R02735, EC 5.1.1.7). Catalysed by diaminopimelate epimerase: Afer_0657.
(9) meso-2,6-Diaminoheptanedioate => L-Lysine. meso-2,6-Diaminoheptanedioate <=> L-Lysine + CO2 (R00451, EC 4.1.1.20). Catalysed by diaminopimelate decarboxylase: Afer_1814.

Reaction sequence 3
(1) Chorismate => Anthranilate. Chorismate + Ammonia <=> Anthranilate + Pyruvate + H2O (R00985, EC 4.1.3.27). Catalysed by anthranilate synthase component I: Afer_1103; anthranilate synthase component II: Afer_0086. Alternatively: Chorismate + L-Glutamine <=> Anthranilate + Pyruvate + L-Glutamate (R00986, EC 4.1.3.27). Catalysed by anthranilate synthase component I: Afer_1103; anthranilate synthase component II: Afer_0086.
(2) Anthranilate => N-(5-Phospho-D-ribosyl)anthranilate. N-(5-Phospho-D-ribosyl)anthranilate + Diphosphate <=> Anthranilate + 5-Phospho-alpha-D-ribose 1-diphosphate (R01073, EC 2.4.2.18). Catalysed by anthranilate phosphoribosyltransferase: Afer_1468.
(3) N-(5-Phospho-D-ribosyl)anthranilate <=> 1-(2-Carboxyphenylamino)-1-deoxy-D-ribulose 5-phosphate (R03509, EC 5.3.1.24). Catalysed by phosphoribosylanthranilate isomerase: Afer_1096.
(4) 1-(2-Carboxyphenylamino)-1-deoxy-D-ribulose 5-phosphate => Indoleglycerol phosphate. 1-(2-Carboxyphenylamino)-1-deoxy-D-ribulose 5-phosphate <=> Indoleglycerol phosphate + CO2 + H2O (R03508, EC 4.1.1.48). Catalysed by indole-3-glycerol phosphate synthase: Afer_1097.
(5) Indoleglycerol phosphate => L-Tryptophan. L-Serine + Indoleglycerol phosphate <=> L-Tryptophan + D-Glyceraldehyde 3-phosphate + H2O (R02722, EC 4.2.1.20). Catalysed by tryptophan synthase alpha chain: Afer_1094; tryptophan synthase beta chain: Afer_1095.

Reaction sequence 4
(1) Glycerone phosphate <=> D-Glyceraldehyde 3-phosphate. D-Glyceraldehyde 3-phosphate <=> Glycerone phosphate (R01015, EC 5.3.1.1). Catalysed by triosephosphate isomerase (TIM): Afer_0851.
(2) D-Glyceraldehyde 3-phosphate <=> 3-Phospho-D-glyceroyl phosphate. D-Glyceraldehyde 3-phosphate + Orthophosphate + NAD+ <=> 3-Phospho-D-glyceroyl phosphate + NADH + H+ (R01061, EC 1.2.1.12). Catalysed by glyceraldehyde 3-phosphate dehydrogenase (phosphorylating): Afer_0849.
(3) 3-Phospho-D-glyceroyl phosphate <=> 3-Phospho-D-glycerate. ATP + 3-Phospho-D-glycerate <=> ADP + 3-Phospho-D-glyceroyl phosphate (R01512, EC 2.7.2.3). Catalysed by phosphoglycerate kinase: Afer_0850.
(4) 3-Phospho-D-glycerate <=> 2-Phospho-D-glycerate. 2-Phospho-D-glycerate <=> 3-Phospho-D-glycerate (R01518, EC 5.4.2.11). Catalysed by 2,3-bisphosphoglycerate-dependent phosphoglycerate mutase: Afer_1959.
(5) 2-Phospho-D-glycerate <=> Phosphoenolpyruvate. 2-Phospho-D-glycerate <=> Phosphoenolpyruvate + H2O (R00658, EC 4.2.1.11). Catalysed by enolase 1/2/3: Afer_1589.
(6) Phosphoenolpyruvate => Pyruvate. ATP + Pyruvate <=> ADP + Phosphoenolpyruvate (R00200, EC 2.7.1.40). Catalysed by pyruvate kinase: Afer_1114.

Reaction sequence 5
(1) L-Aspartate => 4-Phospho-L-aspartate. Reaction R00480 (Afer_0111), as in step 1 of reaction sequence 2.
(2) 4-Phospho-L-aspartate => L-Aspartate 4-semialdehyde. Reaction R02291 (Afer_0112), as in step 2 of reaction sequence 2.
(3) L-Aspartate 4-semialdehyde => L-Homoserine. L-Homoserine + NAD+ <=> L-Aspartate 4-semialdehyde + NADH + H+ (R01773, EC 1.1.1.3). Catalysed by homoserine dehydrogenase: Afer_1813. Alternatively: L-Homoserine + NADP+ <=> L-Aspartate 4-semialdehyde + NADPH + H+ (R01775, EC 1.1.1.3). Catalysed by homoserine dehydrogenase: Afer_1813.
(4) L-Homoserine => O-Phospho-L-homoserine. ATP + L-Homoserine <=> ADP + O-Phospho-L-homoserine (R01771, EC 2.7.1.39). Catalysed by homoserine kinase: Afer_0650.
(5) O-Phospho-L-homoserine => L-Threonine. O-Phospho-L-homoserine + H2O <=> L-Threonine + Orthophosphate (R01466, EC 4.2.3.1). Catalysed by threonine synthase: Afer_1812, Afer_1848.

Reaction sequence 6
(1) L-Glutamate => N-Acetyl-L-glutamate. Acetyl-CoA + L-Glutamate <=> CoA + N-Acetyl-L-glutamate (R00259, EC 2.3.1.1). Catalysed by glutamate N-acetyltransferase / amino-acid N-acetyltransferase: Afer_1664.
(2) N-Acetyl-L-glutamate => N-Acetyl-L-glutamate 5-phosphate. ATP + N-Acetyl-L-glutamate <=> ADP + N-Acetyl-L-glutamate 5-phosphate (R02649, EC 2.7.2.8). Catalysed by acetylglutamate kinase: Afer_1663.
(3) N-Acetyl-L-glutamate 5-phosphate => N-Acetyl-L-glutamate 5-semialdehyde. N-Acetyl-L-glutamate 5-semialdehyde + Orthophosphate + NADP+ <=> N-Acetyl-L-glutamate 5-phosphate + NADPH + H+ (R03443, EC 1.2.1.38). Catalysed by N-acetyl-gamma-glutamyl-phosphate reductase: Afer_1665.
(4) N-Acetyl-L-glutamate 5-semialdehyde => N-Acetylornithine. N-Acetylornithine + 2-Oxoglutarate <=> N-Acetyl-L-glutamate 5-semialdehyde + L-Glutamate (R02283, EC 2.6.1.11). Catalysed by acetylornithine/N-succinyldiaminopimelate aminotransferase: Afer_1662.
(5) N-Acetylornithine => L-Ornithine. N-Acetylornithine + L-Glutamate <=> L-Ornithine + N-Acetyl-L-glutamate (R02282, EC 2.3.1.35). Catalysed by glutamate N-acetyltransferase / amino-acid N-acetyltransferase: Afer_1664.

Reaction sequence 7
(1) D-Fructose 6-phosphate + D-Glyceraldehyde 3-phosphate <=> D-Erythrose 4-phosphate + D-Xylulose 5-phosphate (R01067, EC 2.2.1.1). Catalysed by transketolase: Afer_0166.
(2) D-Erythrose 4-phosphate + D-Fructose 6-phosphate <=> Sedoheptulose 7-phosphate + D-Glyceraldehyde 3-phosphate. Sedoheptulose 7-phosphate + D-Glyceraldehyde 3-phosphate <=> D-Erythrose 4-phosphate + D-Fructose 6-phosphate (R08575, EC 2.2.1.2). Catalysed by transaldolase: Afer_1009.
(3) Sedoheptulose 7-phosphate + D-Glyceraldehyde 3-phosphate <=> D-Ribose 5-phosphate + D-Xylulose 5-phosphate (R01641, EC 2.2.1.1). Catalysed by transketolase: Afer_0166.
(4) D-Xylulose 5-phosphate <=> D-Ribulose 5-phosphate. D-Ribulose 5-phosphate <=> D-Xylulose 5-phosphate (R01529, EC 5.1.3.1). Catalysed by ribulose-phosphate 3-epimerase: Afer_0165.
(5) D-Ribulose 5-phosphate <=> D-Ribose 5-phosphate. D-Ribose 5-phosphate <=> D-Ribulose 5-phosphate (R01056, EC 5.3.1.6). Catalysed by ribose 5-phosphate isomerase B: Afer_1196.

Reaction sequence 8
(1) Oxaloacetate + Acetyl-CoA => Citrate. Citrate + CoA <=> Acetyl-CoA + H2O + Oxaloacetate (R00351, EC 2.3.3.1). Catalysed by citrate synthase: Afer_1835, Afer_2022.
(2) Citrate => Isocitrate. Citrate <=> cis-Aconitate + H2O (R01325, EC 4.2.1.3). Catalysed by aconitate hydratase: Afer_1408. Then: Isocitrate <=> cis-Aconitate + H2O (R01900, EC 4.2.1.3). Catalysed by aconitate hydratase: Afer_1408. Alternatively: Citrate <=> Isocitrate (R01324, EC 4.2.1.3). Catalysed by aconitate hydratase: Afer_1408.
(3) Isocitrate => 2-Oxoglutarate. Isocitrate + NADP+ <=> Oxalosuccinate + NADPH + H+ (R01899, EC 1.1.1.42). Catalysed by isocitrate dehydrogenase: Afer_1881, Afer_1984. Then: Oxalosuccinate <=> 2-Oxoglutarate + CO2 (R00268, EC 1.1.1.42). Catalysed by isocitrate dehydrogenase: Afer_1881, Afer_1984. Alternatively: Isocitrate + NADP+ <=> 2-Oxoglutarate + CO2 + NADPH + H+ (R00267, EC 1.1.1.42). Catalysed by isocitrate dehydrogenase: Afer_1881, Afer_1984.

Reaction sequence 9
(1) L-Glutamate => L-Glutamyl 5-phosphate. ATP + L-Glutamate <=> ADP + L-Glutamyl 5-phosphate (R00239, EC 2.7.2.11). Catalysed by glutamate 5-kinase: Afer_0774.
(2) L-Glutamyl 5-phosphate => L-Glutamate 5-semialdehyde. L-Glutamate 5-semialdehyde + Orthophosphate + NADP+ <=> L-Glutamyl 5-phosphate + NADPH + H+ (R03313, EC 1.2.1.41). Catalysed by glutamate-5-semialdehyde dehydrogenase: Afer_0782.
(3) L-Glutamate 5-semialdehyde => (S)-1-Pyrroline-5-carboxylate. L-Glutamate 5-semialdehyde <=> (S)-1-Pyrroline-5-carboxylate + H2O (R03314). Non-enzymatic.
(4) (S)-1-Pyrroline-5-carboxylate => L-Proline. L-Proline + NADP+ <=> (S)-1-Pyrroline-5-carboxylate + NADPH + H+ (R01251, EC 1.5.1.2). Catalysed by pyrroline-5-carboxylate reductase: Afer_0357.

Reaction sequence 10
(1) Carbamoyl phosphate + L-Ornithine => L-Citrulline. Carbamoyl phosphate + L-Ornithine <=> Orthophosphate + L-Citrulline (R01398, EC 2.1.3.3). Catalysed by ornithine carbamoyltransferase: Afer_1661.
(2) L-Citrulline + L-Aspartate => N-(L-Arginino)succinate. ATP + L-Citrulline + L-Aspartate <=> AMP + Diphosphate + N-(L-Arginino)succinate (R01954, EC 6.3.4.5). Catalysed by argininosuccinate synthase: Afer_1659.
(3) N-(L-Arginino)succinate => L-Arginine + Fumarate. N-(L-Arginino)succinate <=> Fumarate + L-Arginine (R01086, EC 4.3.2.1). Catalysed by argininosuccinate lyase: Afer_1658.

Reaction sequence 11
(1) L-Serine => O-Acetyl-L-serine. L-Serine + Acetyl-CoA <=> O-Acetyl-L-serine + CoA (R00586, EC 2.3.1.30). Catalysed by serine O-acetyltransferase: Afer_1335.
(2) O-Acetyl-L-serine + Hydrogen sulfide => L-Cysteine. O-Acetyl-L-serine + Hydrogen sulfide <=> L-Cysteine + Acetate (R00897, EC 2.5.1.47). Catalysed by cysteine synthase: Afer_0269, Afer_1336.

Reaction sequence 12 (genes listed for only part of it)
(1) L-Aspartate => 4-Phospho-L-aspartate. Reaction R00480 (Afer_0111), as in step 1 of reaction sequence 2.
(2) 4-Phospho-L-aspartate => L-Aspartate 4-semialdehyde. Reaction R02291 (Afer_0112), as in step 2 of reaction sequence 2.
(3) L-Aspartate 4-semialdehyde => L-Homoserine. Reaction R01773 (Afer_1813), as in step 3 of reaction sequence 5. Alternatively: Reaction R01775 (Afer_1813), as in step 3 of reaction sequence 5.
(4) L-Homoserine => O-Succinyl-L-homoserine. Reaction R01777.
(5) O-Succinyl-L-homoserine => L-Cystathionine. O-Succinyl-L-homoserine + L-Cysteine <=> L-Cystathionine + Succinate (R03260, EC 2.5.1.48). Catalysed by cystathionine gamma-synthase: Afer_1495.
(6) From the product of step 3: L-Homoserine => O-Phospho-L-homoserine. Reaction R01771 (Afer_0650), as in step 4 of reaction sequence 5.
(7) O-Phospho-L-homoserine => L-Cystathionine. Reaction R13363.
(8) L-Cystathionine => L-Homocysteine. Reaction R01286.
(9) L-Homocysteine => L-Methionine. 5-Methyltetrahydrofolate + L-Homocysteine <=> Tetrahydrofolate + L-Methionine (R00946, EC 2.1.1.13). Catalysed by 5-methyltetrahydrofolate--homocysteine methyltransferase: Afer_0723.

Reaction sequence 13 (genes listed for only part of it)
(1) 5-Phospho-alpha-D-ribose 1-diphosphate => 1-(5-Phospho-D-ribosyl)-ATP. 1-(5-Phospho-D-ribosyl)-ATP + Diphosphate <=> ATP + 5-Phospho-alpha-D-ribose 1-diphosphate (R01071, EC 2.4.2.17). Catalysed by ATP phosphoribosyltransferase: Afer_1681.
(2) 1-(5-Phospho-D-ribosyl)-ATP => Phosphoribosyl-AMP. Reaction R04035.
(3) Phosphoribosyl-AMP => 5-(5-Phospho-D-ribosylaminoformimino)-1-(5-phosphoribosyl)-imidazole-4-carboxamide. Reaction R04037.
(4) 5-(5-Phospho-D-ribosylaminoformimino)-1-(5-phosphoribosyl)-imidazole-4-carboxamide <=> N-(5'-Phospho-D-1'-ribulosylformimino)-5-amino-1-(5''-phospho-D-ribosyl)-4-imidazolecarboxamide (R04640, EC 5.3.1.16). Catalysed by phosphoribosylformimino-5-aminoimidazole carboxamide ribotide isomerase: Afer_1107.
(5) N-(5'-Phospho-D-1'-ribulosylformimino)-5-amino-1-(5''-phospho-D-ribosyl)-4-imidazolecarboxamide => D-erythro-1-(Imidazol-4-yl)glycerol 3-phosphate. N-(5'-Phospho-D-1'-ribulosylformimino)-5-amino-1-(5''-phospho-D-ribosyl)-4-imidazolecarboxamide + L-Glutamine <=> D-erythro-1-(Imidazol-4-yl)glycerol 3-phosphate + 1-(5'-Phosphoribosyl)-5-amino-4-imidazolecarboxamide + L-Glutamate (R04558, EC 4.3.2.10). Catalysed by imidazole glycerol-phosphate synthase subunit HisF: Afer_1106; imidazole glycerol-phosphate synthase subunit HisH: Afer_1108.
(6) D-erythro-1-(Imidazol-4-yl)glycerol 3-phosphate => 3-(Imidazol-4-yl)-2-oxopropyl phosphate. D-erythro-1-(Imidazol-4-yl)glycerol 3-phosphate <=> 3-(Imidazol-4-yl)-2-oxopropyl phosphate + H2O (R03457, EC 4.2.1.19). Catalysed by imidazoleglycerol-phosphate dehydratase: Afer_1109.
(7) 3-(Imidazol-4-yl)-2-oxopropyl phosphate => L-Histidinol phosphate. L-Histidinol phosphate + 2-Oxoglutarate <=> 3-(Imidazol-4-yl)-2-oxopropyl phosphate + L-Glutamate (R03243, EC 2.6.1.9). Catalysed by histidinol-phosphate aminotransferase: Afer_1110.
(8) L-Histidinol phosphate => L-Histidinol. L-Histidinol phosphate + H2O <=> L-Histidinol + Orthophosphate (R03013, EC 3.1.3.15). Catalysed by histidinol-phosphatase (PHP family): Afer_0351.
(9) L-Histidinol => L-Histidinal. L-Histidinol + NAD+ <=> L-Histidinal + NADH + H+ (R03012, EC 1.1.1.23). Catalysed by histidinol dehydrogenase: Afer_1111.
(10) L-Histidinal => L-Histidine. L-Histidinal + H2O + NAD+ <=> L-Histidine + NADH + H+ (R01163, EC 1.1.1.23). Catalysed by histidinol dehydrogenase: Afer_1111.

Reaction sequence 14 (genes listed for only part of it)
(1) Phosphoenolpyruvate + D-Erythrose 4-phosphate => 2-Dehydro-3-deoxy-D-arabino-heptonate 7-phosphate. Phosphoenolpyruvate + D-Erythrose 4-phosphate + H2O <=> 2-Dehydro-3-deoxy-D-arabino-heptonate 7-phosphate + Orthophosphate (R01826, EC 2.5.1.54). Catalysed by 3-deoxy-7-phosphoheptulonate synthase: Afer_0792.
(2) 2-Dehydro-3-deoxy-D-arabino-heptonate 7-phosphate => 3-Dehydroquinate. Reaction R03083.
(3) 3-Dehydroquinate => 3-Dehydroshikimate. 3-Dehydroquinate <=> 3-Dehydroshikimate + H2O (R03084, EC 4.2.1.10). Catalysed by 3-dehydroquinate dehydratase II: Afer_1716.
(4) 3-Dehydroshikimate => Shikimate. Reaction R02413.
(5) Shikimate => Shikimate 3-phosphate. ATP + Shikimate <=> ADP + Shikimate 3-phosphate (R02412, EC 2.7.1.71). Catalysed by shikimate kinase: Afer_0225.
(6) Shikimate 3-phosphate => 5-O-(1-Carboxyvinyl)-3-phosphoshikimate. Reaction R03460.
(7) 5-O-(1-Carboxyvinyl)-3-phosphoshikimate => Chorismate. 5-O-(1-Carboxyvinyl)-3-phosphoshikimate <=> Chorismate + Orthophosphate (R01714, EC 4.2.3.5). Catalysed by chorismate synthase: Afer_1718.

Reaction sequence 15
(1) Chorismate <=> Prephenate (R01715, EC 5.4.99.5). Catalysed by chorismate mutase: Afer_1355; chorismate mutase / prephenate dehydratase: Afer_1158.
(2) Prephenate => Phenylpyruvate. Prephenate <=> Phenylpyruvate + H2O + CO2 (R01373, EC 4.2.1.51). Catalysed by prephenate dehydratase: Afer_0097; chorismate mutase / prephenate dehydratase: Afer_1158.
(3) Phenylpyruvate => L-Phenylalanine. L-Phenylalanine + 2-Oxoglutarate <=> Phenylpyruvate + L-Glutamate (R00694, EC 2.6.1.1, 2.6.1.9). Catalysed by aspartate aminotransferase: Afer_1531; histidinol-phosphate aminotransferase: Afer_1110.

Reaction sequence 16
(1) Chorismate => Prephenate. Reaction R01715 (Afer_1355, Afer_1158), as in step 1 of reaction sequence 15.
(2) Prephenate => 3-(4-Hydroxyphenyl)pyruvate. Prephenate + NAD+ <=> 3-(4-Hydroxyphenyl)pyruvate + CO2 + NADH + H+ (R01728, EC 1.3.1.12). Catalysed by prephenate dehydrogenase: Afer_1157.
(3) 3-(4-Hydroxyphenyl)pyruvate => L-Tyrosine. L-Tyrosine + 2-Oxoglutarate <=> 3-(4-Hydroxyphenyl)pyruvate + L-Glutamate (R00734, EC 2.6.1.1, 2.6.1.9). Catalysed by aspartate aminotransferase: Afer_1531; histidinol-phosphate aminotransferase: Afer_1110.

Reaction sequence 17 (genes listed for only part of it)
(1) Pyruvate => (R)-2-Methylmalate. Reaction R07399.
(2) (R)-2-Methylmalate => 2-Methylmaleate. (R)-2-Methylmalate <=> 2-Methylmaleate + H2O (R03896, EC 4.2.1.35). Catalysed by 3-isopropylmalate/(R)-2-methylmalate dehydratase large subunit: Afer_1534; 3-isopropylmalate/(R)-2-methylmalate dehydratase small subunit: Afer_1533.
(3) 2-Methylmaleate => D-erythro-3-Methylmalate. 2-Methylmaleate + H2O <=> D-erythro-3-Methylmalate (R03898, EC 4.2.1.35). Catalysed by 3-isopropylmalate/(R)-2-methylmalate dehydratase large subunit: Afer_1534; 3-isopropylmalate/(R)-2-methylmalate dehydratase small subunit: Afer_1533.
(4) D-erythro-3-Methylmalate => 2-Oxobutanoate. 2-Oxobutanoate + CO2 + NADH + H+ <=> D-erythro-3-Methylmalate + NAD+ (R00994, EC 1.1.1.85). Catalysed by 3-isopropylmalate dehydrogenase: Afer_1536.

Reaction sequence 18 (genes listed for only part of it)
(1) 3-Phospho-D-glycerate <=> 3-Phosphonooxypyruvate. 3-Phospho-D-glycerate + NAD+ <=> 3-Phosphonooxypyruvate + NADH + H+ (R01513, EC 1.1.1.95). Catalysed by D-3-phosphoglycerate dehydrogenase / 2-oxoglutarate reductase: Afer_1530.
(2) 3-Phosphonooxypyruvate <=> O-Phospho-L-serine. O-Phospho-L-serine + 2-Oxoglutarate <=> 3-Phosphonooxypyruvate + L-Glutamate (R04173, EC 2.6.1.52). Catalysed by phosphoserine aminotransferase: Afer_1532.
(3) O-Phospho-L-serine => L-Serine. Reaction R00582.

Further reactions
- L-Methionine => S-Adenosyl-L-methionine. Orthophosphate + Diphosphate + S-Adenosyl-L-methionine <=> ATP + L-Methionine + H2O (R00177, EC 2.5.1.6). Catalysed by S-adenosylmethionine synthetase: Afer_1692.
- D-Fructose 1,6-bisphosphate <=> D-Glyceraldehyde 3-phosphate. D-Fructose 1,6-bisphosphate <=> Glycerone phosphate + D-Glyceraldehyde 3-phosphate (R01068, EC 4.1.2.13). Catalysed by fructose-bisphosphate aldolase, class I: Afer_0177; fructose-bisphosphate aldolase, class I: Afer_0895.
- L-Arogenate => L-Phenylalanine. L-Arogenate <=> L-Phenylalanine + H2O + CO2 (R00691, EC 4.2.1.51). Catalysed by prephenate dehydratase: Afer_0097; chorismate mutase / prephenate dehydratase: Afer_1158.
- D-Ribose 5-phosphate => 5-Phospho-alpha-D-ribose 1-diphosphate. ATP + D-Ribose 5-phosphate <=> AMP + 5-Phospho-alpha-D-ribose 1-diphosphate (R01049, EC 2.7.6.1). Catalysed by ribose-phosphate pyrophosphokinase: Afer_1597.
- 3-Methyl-2-oxobutanoic acid => alpha-Isopropylmalate. alpha-Isopropylmalate + CoA <=> Acetyl-CoA + 3-Methyl-2-oxobutanoic acid + H2O (R01213, EC 2.3.3.13). Catalysed by 2-isopropylmalate synthase: Afer_1529, Afer_1538.
- alpha-Isopropylmalate => (2R,3S)-3-Isopropylmalate. (2R,3S)-3-Isopropylmalate <=> alpha-Isopropylmalate (R10170, EC 4.2.1.33). Catalysed by 3-isopropylmalate/(R)-2-methylmalate dehydratase large subunit: Afer_1534; 3-isopropylmalate/(R)-2-methylmalate dehydratase small subunit: Afer_1533.
- (2R,3S)-3-Isopropylmalate => 4-Methyl-2-oxopentanoate. (2R,3S)-3-Isopropylmalate + NAD+ <=> 4-Methyl-2-oxopentanoate + CO2 + NADH + H+ (R10052, EC 1.1.1.85). Catalysed by 3-isopropylmalate dehydrogenase: Afer_1536.
- L-Aspartate <=> Oxaloacetate. L-Aspartate + 2-Oxoglutarate <=> Oxaloacetate + L-Glutamate (R00355, EC 2.6.1.1). Catalysed by aspartate aminotransferase: Afer_1531.
- L-Glutamate => L-Glutamine. ATP + L-Glutamate + Ammonia <=> ADP + Orthophosphate + L-Glutamine (R00253, EC 6.3.1.2). Catalysed by glutamine synthetase: Afer_0242, Afer_0243, Afer_1967.
- L-Glutamine => L-Glutamate. 2 L-Glutamate + NADP+ <=> L-Glutamine + 2-Oxoglutarate + NADPH + H+ (R00114, EC 1.4.1.13). Catalysed by glutamate synthase (NADPH) large chain: Afer_1988; glutamate synthase (NADPH) small chain: Afer_1450, Afer_1987.
- L-Threonine <=> Glycine. L-Threonine <=> Glycine + Acetaldehyde (R00751, EC 4.1.2.48). Catalysed by threonine aldolase: Afer_0679.
- Glycine <=> L-Serine. 5,10-Methylenetetrahydrofolate + Glycine + H2O <=> Tetrahydrofolate + L-Serine (R00945, EC 2.1.2.1). Catalysed by glycine hydroxymethyltransferase: Afer_1805.
- (S)-1-Pyrroline-5-carboxylate => L-Proline. L-Proline + NAD+ <=> (S)-1-Pyrroline-5-carboxylate + NADH + H+ (R01248, EC 1.5.1.2). Catalysed by pyrroline-5-carboxylate reductase: Afer_0357.
- O-Phospho-L-serine => L-Cysteine. O-Phospho-L-serine + Hydrogen sulfide <=> L-Cysteine + Orthophosphate (R07274, EC 2.5.1.47). Catalysed by cysteine synthase: Afer_0269, Afer_1336.
- L-Histidinol => L-Histidine. L-Histidinol + 2 NAD+ + H2O <=> L-Histidine + 2 NADH + 2 H+ (R01158, EC 1.1.1.23). Catalysed by histidinol dehydrogenase: Afer_1111.
- L-Leucine <=> 4-Methyl-2-oxopentanoate. L-Leucine + 2-Oxoglutarate <=> 4-Methyl-2-oxopentanoate + L-Glutamate (R01090, EC 2.6.1.42). Catalysed by branched-chain amino acid aminotransferase: Afer_1537.

The pathway described above: Biosynthesis of amino acids - Acidimicrobium ferrooxidans
KEGG pathway afo01230
Class: Pathway map

This map presents a modular architecture of the biosynthesis pathways of twenty amino acids, which may be viewed as consisting of the core part and its extensions. The core part is the KEGG module for conversion of three-carbon compounds from glyceraldehyde-3P to pyruvate, together with the pathways around serine and glycine. This KEGG module is the most conserved one in the KEGG MODULE database and is found in almost all the completely sequenced genomes. The extensions are the pathways containing the reaction modules RM001, RM033, RM032, and RM002 for biosynthesis of branched-chain amino acids (left) and basic amino acids (bottom), and the pathways for biosynthesis of histidine and aromatic amino acids (top right). It is interesting to note that the so-called essential amino acids that cannot be synthesized in human and other organisms generally appear in these extensions. Furthermore, the bottom extension of basic amino acids appears to be most divergent containing multiple pathways for lysine biosynthesis and multiple gene sets for arginine biosynthesis.

Modules complete in this genome
- Valine/isoleucine biosynthesis, pyruvate => valine / 2-oxobutanoate => isoleucine (M00019)
- Cysteine biosynthesis, serine => cysteine (M00021)
- Tryptophan biosynthesis, chorismate => tryptophan (M00023)
- Ornithine biosynthesis, glutamate => ornithine (M00028)
- Citrate cycle, first carbon oxidation, oxaloacetate => 2-oxoglutarate (M00010)
- Glycolysis, core module involving three-carbon compounds (M00002)
- PRPP biosynthesis, ribose-5P => PRPP (M00005)
- Pentose phosphate pathway, non-oxidative phase, fructose-6P => ribose-5P (M00007)
- Proline biosynthesis, glutamate => proline (M00015)
- Lysine biosynthesis, succinyl-DAP pathway, aspartate => lysine (M00016)
- Threonine biosynthesis, aspartate => homoserine => threonine (M00018)
- Leucine biosynthesis, 2-oxoisovalerate => 2-oxoisocaproate (M00432)
- Arginine biosynthesis, ornithine => arginine (M00844)
